One subsystem of Arnold2014_WT_cold_Loopless_tpt1 (HAHerrmann/FluxSamplingCol0Fum2), a genome-scale metabolic model of Arabidopsis thaliana: 6 reactions and 15 genes.

1. G6P isomerase, EC 5.3.1.9
   Fructose 6-phosphate ⇌ Glucose 6-phosphate  (chloroplast)
   Genes: 2*(PGI1)

2. Phosphoglucomutase, EC 5.4.2.2
   Glucose 6-phosphate ⇌ Glucose 1-phosphate  (chloroplast)
   Genes: PGM3 or PGM2 or PGM

3. G1P adenylyltransferase, EC 2.7.7.27
   Glucose 1-phosphate + Adenosine triphosphate → ADP-Glucose + Diphosphate, Pyrophosphate  (chloroplast)
   Genes: 2*(APL1 or APL2 or APL3 or APL4) and 2*(ADG1 or APS2)

4. starch synthase, EC 2.4.1.21
   ADP-Glucose + H2O, water → Adenosine diphosphate + Starch, X+1 glucose units + H+, proton  (chloroplast)
   Genes: SS1 or SS2 or SS3 or SS4

5. starch synthase, EC 2.4.1.21
   Starch, X+1 glucose units + ADP-Glucose → Adenosine diphosphate + Starch, X+2 glucose units + H+, proton  (chloroplast)
   Genes: SS1 or SS2 or SS3 or SS4 Closed in the default model.

6. starch synthase, EC 2.4.1.21
   Starch, X+2 glucose units + ADP-Glucose → Adenosine diphosphate + Starch, X+3 glucose units + H+, proton  (chloroplast)
   Genes: SS1 or SS2 or SS3 or SS4 Closed in the default model.

Genes: 2*, PGI1, PGM3, PGM2, PGM, APL1, APL2, APL3, APL4, ADG1, APS2, SS1, SS2, SS3, SS4

Subsystem: starch synthesis